Sphingolipid metabolism in Lactobacillus equicursoris DSM 19284 = JCM 14600 = CIP 110162
Subsystem of Lactobacillus equicursoris DSM 19284 = JCM 14600 = CIP 110162 (Tjmoutinho/Lactobacillus), a genome-scale metabolic model of Lactobacillus equicursoris DSM 19284 = JCM 14600 = CIP 110162. It holds 4 reactions and 6 genes.
The model file names no subsystems; reactions are grouped by the subsystem or pathway that their identifiers have in BiGG, VMH, KEGG or MetaCyc, so a group may be only a fragment of its pathway.

1. beta-D-Galactosyl-1,4-beta-D-glucosylceramide galactohydrolase (rxn11567_c), EC 3.2.1.23
   H2O + LacCer ⇌ Galactose + Glucocerebroside  (cytosol)
   Genes: 1293597_._3_._peg_._448 or 1293597_._3_._peg_._449

2. beta-D-Galactosyl-1,4-beta-D-glucosylceramide galactohydrolase (rxn02409_c), EC 3.2.1.23
   H2O + LacCer ⇌ beta D-Galactose + Glucocerebroside  (cytosol)
   Genes: 1293597_._3_._peg_._448 or 1293597_._3_._peg_._449

3. Sphingomyelin cholinephosphohydrolase (rxn01844_c), EC 3.1.4.12
   H2O + Sphingomyelin ⇌ H+ + Ceramide + Phosphocholine  (cytosol)
   Genes: 1293597_._3_._peg_._613 or 1293597_._3_._peg_._614 or 1293597_._3_._peg_._615

4. Acylneuraminyl hydrolase (rxn02821_c), EC 3.2.1.18
   Neu5Ac + Cerebroside ⇌ H2O + GM4  (cytosol)
   Genes: 1293597_._3_._peg_._2629

Genes: 1293597_._3_._peg_._448, 1293597_._3_._peg_._449, 1293597_._3_._peg_._613, 1293597_._3_._peg_._614, 1293597_._3_._peg_._615, 1293597_._3_._peg_._2629